P2_F2 (Mvgnu/glyclact): Reactions with no subsystem (part 2 of 2)
Organism: an organism or community that the file does not name
453 reactions and 13 genes.

- Ferrypyoverdine P putida KT2440 specific ⇌ in the extracellular space. Ferrypyoverdine  P putida KT2440 specific  exchange, no gene assigned.
- Fe-enterobactin ⇌ in the extracellular space. Fe-enterobactin exchange, no gene assigned.
- Generic ferrioxamine-Fe-III ⇌ in the extracellular space. Ferroxamine exchange, no gene assigned.
- Ferroxamine minus Fe(3) ⇌ in the extracellular space. Ferroxamine minus Fe(3) exchange, no gene assigned.
- Ferulate ⇌ in the extracellular space. EX fer LPAREN e RPAREN, no gene assigned.
- FMN C17H19N4O9P ⇌ in the extracellular space. FMN exchange, no gene assigned.
- Formate ⇌ in the extracellular space. Formate exchange, no gene assigned.
- Formamide ⇌ in the extracellular space. Formamide exchange, no gene assigned.
- D-Fructose ⇌ in the extracellular space. D-Fructose exchange, no gene assigned.
- Fructoselysine ⇌ in the extracellular space. Fructoselysine exchange, no gene assigned.
- D-Fructuronate ⇌ in the extracellular space. D-Fructuronate exchange, no gene assigned.
- L-Fucose ⇌ in the extracellular space. L-Fucose exchange, no gene assigned.
- Fumarate ⇌ in the extracellular space. Fumarate exchange, no gene assigned.
- D-Glucose 1-phosphate ⇌ in the extracellular space. D-Glucose 1-phosphate exchange, no gene assigned.
- Sn-Glycero-3-phosphocholine ⇌ in the extracellular space. Sn-Glycero-3-phosphocholine exchange, no gene assigned.
- Sn-Glycero-3-phosphoethanolamine ⇌ in the extracellular space. Sn-Glycero-3-phosphoethanolamine exchange, no gene assigned.
- Glycerophosphoglycerol ⇌ in the extracellular space. Glycerophosphoglycerol exchange, no gene assigned.
- Sn-Glycero-3-phospho-1-inositol ⇌ in the extracellular space. Sn-Glycero-3-phospho-1-inositol exchange, no gene assigned.
- Glycerophosphoserine ⇌ in the extracellular space. Glycerophosphoserine exchange, no gene assigned.
- D-Glucose 6-phosphate ⇌ in the extracellular space. D-Glucose 6-phosphate exchange, no gene assigned.
- Alpha-D-Galactose 1-phosphate ⇌ in the extracellular space. Alpha-D-Galactose 1-phosphate exchange, no gene assigned.
- Beta D-Galactose ⇌ in the extracellular space. Beta D-Galactose exchange, no gene assigned.
- D-Galactose ⇌ in the extracellular space. D-Galactose exchange, no gene assigned.
- D Galactosamine C6H13NO5 ⇌ in the extracellular space. D Galactosamine exchange, no gene assigned.
- D-Galactarate ⇌ in the extracellular space. D-Galactarate exchange, no gene assigned.
- D-Galactonate ⇌ in the extracellular space. D-Galactonate exchange, no gene assigned.
- L-Galactonate ⇌ in the extracellular space. L-Galactonate exchange, no gene assigned.
- Galactitol ⇌ in the extracellular space. Galactitol exchange, no gene assigned.
- D-Galacturonate ⇌ in the extracellular space. D-Galacturonate exchange, no gene assigned.
- D-Glucosamine 6-phosphate ⇌ in the extracellular space. D-Glucosamine 6-phosphate exchange, no gene assigned.
- D-Glucosamine ⇌ in the extracellular space. D-Glucosamine exchange, no gene assigned.
- GDP ⇌ in the extracellular space. GDP exchange, no gene assigned.
- D-Glucose ⇌ in the extracellular space. D-Glucose exchange, no gene assigned.
- D-Gluconate ⇌ in the extracellular space. D-Gluconate exchange, no gene assigned.
- D-Glucarate ⇌ in the extracellular space. D-Glucarate exchange, no gene assigned.
- D-Glucuronate 1-phosphate ⇌ in the extracellular space. D-Glucuronate 1-phosphate exchange, no gene assigned.
- D-Glucuronate ⇌ in the extracellular space. D-Glucuronate exchange, no gene assigned.
- L-Glutamine ⇌ in the extracellular space. L-Glutamine exchange, no gene assigned.
- L-Glutamate ⇌ in the extracellular space. L-Glutamate exchange, no gene assigned.
- Glutarate ⇌ in the extracellular space. Glutarate exchange, no gene assigned.
- Gly asn L ⇌ in the extracellular space. Gly asn L exchange, no gene assigned.
- Gly asp L ⇌ in the extracellular space. Gly asp L exchange, no gene assigned.
- Gly-Cys ⇌ in the extracellular space. Gly-cys exchange, no gene assigned.
- Glycine ⇌ in the extracellular space. Glycine exchange, no gene assigned.
- Gly-Gln ⇌ in the extracellular space. EX_gly_gln_e, no gene assigned.
- Gly glu L ⇌ in the extracellular space. Gly glu L exchange, no gene assigned.
- Gly-Leu ⇌ in the extracellular space. EX_gly_leu_e, no gene assigned.
- Gly-Met ⇌ in the extracellular space. Gly-met exchange, no gene assigned.
- Gly-Phe ⇌ in the extracellular space. Gly-Phe exchange, no gene assigned.
- Gly pro L C7H12N2O3 ⇌ in the extracellular space. Gly pro L exchange, no gene assigned.
- Gly-Tyr ⇌ in the extracellular space. Gly-tyr exchange, no gene assigned.
- D-Glyceraldehyde ⇌ in the extracellular space. D-Glyceraldehyde exchange, no gene assigned.
- Glycine betaine ⇌ in the extracellular space. Glycine betaine exchange, no gene assigned.
- Glycerol 2-phosphate ⇌ in the extracellular space. Glycerol 2-phosphate exchange, no gene assigned.
- Glycerol 3-phosphate ⇌ in the extracellular space. Glycerol 3-phosphate exchange, no gene assigned.
- (R)-Glycerate ⇌ in the extracellular space. (R)-Glycerate exchange, no gene assigned.
- Glycerol ⇌ in the extracellular space. Glycerol exchange, no gene assigned.
- Glycolate ⇌ in the extracellular space. Glycolate exchange, no gene assigned.
- Glycylglycine ⇌ in the extracellular space. Exchange reaction for glycylglycine, no gene assigned.
- GMP ⇌ in the extracellular space. GMP exchange, no gene assigned.
- Guanosine ⇌ in the extracellular space. Guanosine exchange, no gene assigned.
- Reduced glutathione ⇌ in the extracellular space. Reduced glutathione exchange, no gene assigned.
- GTP ⇌ in the extracellular space. GTP exchange, no gene assigned.
- Guanine ⇌ in the extracellular space. Guanine exchange, no gene assigned.
- L-gulonate ⇌ in the extracellular space. L-gulonate Exchange, no gene assigned.
- Hydrogen ⇌ in the extracellular space. H2 exchange, no gene assigned.
- Hydrogen peroxide ⇌ in the extracellular space. Hydrogen peroxide exchange, no gene assigned.
- H2O ⇌ in the extracellular space. H2O exchange, no gene assigned.
- Hydrogen sulfide ⇌ in the extracellular space. Hydrogen sulfide exchange, no gene assigned.
- H+ ⇌ in the extracellular space. H+ exchange, no gene assigned.
- Bicarbonate ⇌ in the extracellular space. EX hco3 LPAREN e RPAREN, no gene assigned.
- Hexadecanoate (n-C16:0) ⇌ in the extracellular space. Hexadecanoate (n-C16:0) exchange, no gene assigned.
- Hexadecenoate (n-C16:1) ⇌ in the extracellular space. Hexadecenoate (n-C16:1) exchange, no gene assigned.
- Hexanesulfonate ⇌ in the extracellular space. Hexanesulfonate exchange, no gene assigned.
- L-Histidine ⇌ in the extracellular space. L-Histidine exchange, no gene assigned.
- L-Homoserine ⇌ in the extracellular space. L-Homoserine exchange, no gene assigned.
- Hydroquinone ⇌ in the extracellular space. Hydroquinone exchange, no gene assigned.
- Hexanoate (n-C6:0) ⇌ in the extracellular space. Hexanoate (n-C6:0) exchange, no gene assigned.
- Hypoxanthine ⇌ in the extracellular space. Hypoxanthine exchange, no gene assigned.
- Isobutyrate ⇌ in the extracellular space. Isobutyrate exchange, no gene assigned.
- Isocitrate ⇌ in the extracellular space. Isocitrate exchange, no gene assigned.
- Indole 3 acetaldehyde ⇌ in the extracellular space. Indole 3 acetaldehyde exchange, no gene assigned.
- L-Idonate ⇌ in the extracellular space. L-Idonate exchange, no gene assigned.
- L-Isoleucine ⇌ in the extracellular space. L-Isoleucine exchange, no gene assigned.
- IMP ⇌ in the extracellular space. IMP exchange, no gene assigned.
- Indole ⇌ in the extracellular space. Indole exchange, no gene assigned.
- Myo-Inositol ⇌ in the extracellular space. Myo-Inositol exchange, no gene assigned.
- Inosine ⇌ in the extracellular space. Inosine exchange, no gene assigned.
- Isethionic acid ⇌ in the extracellular space. Isethionic acid exchange, no gene assigned.
- Isethionate ⇌ in the extracellular space. Isethionate exchange, no gene assigned.
- Potassium ⇌ in the extracellular space. K+ exchange, no gene assigned.
- D-Lactate ⇌ in the extracellular space. D-lactate exchange, no gene assigned.
- L-Lactate ⇌ in the extracellular space. L-Lactate exchange, no gene assigned.
- Lactose ⇌ in the extracellular space. Lactose exchange, no gene assigned.
- L-Leucine ⇌ in the extracellular space. L-Leucine exchange, no gene assigned.
- Leucylleucine ⇌ in the extracellular space. Exchange reaction for leucylleucine, no gene assigned.
- Lipoate ⇌ in the extracellular space. Lipoate exchange, no gene assigned.
- D-Lysine ⇌ in the extracellular space. D Lysine exchange, no gene assigned.
- L-Lysine ⇌ in the extracellular space. L-Lysine exchange, no gene assigned.
- L-Lyxose ⇌ in the extracellular space. L-Lyxose exchange, no gene assigned.
- M-Xylene ⇌ in the extracellular space. EX m xyl LPAREN e RPAREN, no gene assigned.
- Alpha Methyl D glucoside ⇌ in the extracellular space. Alpha Methyl D glucoside exchange, no gene assigned.
- D-Malate ⇌ in the extracellular space. D-Malate exchange, no gene assigned.
- L-Malate ⇌ in the extracellular space. L-Malate exchange, no gene assigned.
- Maltose ⇌ in the extracellular space. Maltose exchange, no gene assigned.
- Maltoheptaose ⇌ in the extracellular space. EX malthp LPAREN e RPAREN, no gene assigned.
- Maltohexaose ⇌ in the extracellular space. Maltohexaose exchange, no gene assigned.
- Maltotriose ⇌ in the extracellular space. Maltotriose exchange, no gene assigned.
- D-Mannose 1-phosphate ⇌ in the extracellular space. D Mannose 1 phosphate exchange, no gene assigned.
- D-Mannose 6-phosphate ⇌ in the extracellular space. D-Mannose 6-phosphate exchange, no gene assigned.
- D-Mannose ⇌ in the extracellular space. D-Mannose exchange, no gene assigned.
- 2(alpha-D-Mannosyl)-D-glycerate ⇌ in the extracellular space. 2(alpha-D-Mannosyl)-D-glycerate exchange, no gene assigned.
- Beta Methylglucoside ⇌ in the extracellular space. Beta Methylglucoside exchange, no gene assigned.
- Melibiose ⇌ in the extracellular space. Melibiose exchange, no gene assigned.
- Methanol ⇌ in the extracellular space. Methanol exchange, no gene assigned.
- Met L ala L C8H16N2O3S ⇌ in the extracellular space. Met L ala L exchange, no gene assigned.
- D-Methionine ⇌ in the extracellular space. D-Methionine exchange, no gene assigned.
- L-Methionine ⇌ in the extracellular space. L-Methionine exchange, no gene assigned.
- 1-O-methyl-Beta-D-glucuronate ⇌ in the extracellular space. 1-O-methyl-Beta-D-glucuronate exchange, no gene assigned.
- L methionine R oxide ⇌ in the extracellular space. L methionine R oxide exchange, no gene assigned.
- L Methionine S oxide ⇌ in the extracellular space. L Methionine S oxide exchange, no gene assigned.
- L-methionine-R-sulfoxide ⇌ in the extracellular space. L-methionine-R-sulfoxide exchange, no gene assigned.
- L-Methionine Sulfoxide ⇌ in the extracellular space. L-Methionine S-oxide exchange, no gene assigned.
- Magnesium ⇌ in the extracellular space. Mg exchange, no gene assigned.
- S-Methyl-L-methionine ⇌ in the extracellular space. S-Methyl-L-methionine exchange, no gene assigned.
- Manganese ⇌ in the extracellular space. Mn2+ exchange, no gene assigned.
- D-Mannitol 1-phosphate ⇌ in the extracellular space. D-Mannitol 1-phosphate exchange, no gene assigned.
- D-Mannitol ⇌ in the extracellular space. D-Mannitol exchange, no gene assigned.
- Molybdate ⇌ in the extracellular space. Molybdate exchange, no gene assigned.
- Methanesulfonate ⇌ in the extracellular space. Methanesulfonate exchange, no gene assigned.
- (2R,4S)-2-methyl-2,3,3,4-tetrahydroxytetrahydrofuran ⇌ in the extracellular space. (2R,4S)-2-methyl-2,3,3,4-tetrahydroxytetrahydrofuran exchange, no gene assigned.
- Nitrous oxide ⇌ in the extracellular space. Nitrous oxide exchange, no gene assigned.
- Nicotinate ⇌ in the extracellular space. Nicotinate exchange, no gene assigned.
- Ammonium ⇌ in the extracellular space. Ammonia exchange, no gene assigned.
- NMN ⇌ in the extracellular space. NMN exchange, no gene assigned.
- Nitrite ⇌ in the extracellular space. Nitrite exchange, no gene assigned.
- Nitrate ⇌ in the extracellular space. Nitrate exchange, no gene assigned.
- Nitric oxide ⇌ in the extracellular space. Nitric oxide exchange, no gene assigned.
- O2 ⇌ in the extracellular space. O2 exchange, no gene assigned.
- Superoxide anion ⇌ in the extracellular space. Superoxide anion exchange, no gene assigned.
- Oxaloacetate ⇌ in the extracellular space. Oxaloacetate exchange (EC 5.3.2.2), no gene assigned.
- Octadecanoate (n-C18:0) ⇌ in the extracellular space. Octadecanoate (n-C18:0) exchange, no gene assigned.
- Octadecenoate (n-C18:1) ⇌ in the extracellular space. Octadecenoate (n-C18:1) exchange, no gene assigned.
- Octanoate (n-C8:0) ⇌ in the extracellular space. Octanoate (n-C8:0) exchange, no gene assigned.
- D-Ornithine ⇌ in the extracellular space. Exchange of Ornithine, no gene assigned.
- Ornithine ⇌ in the extracellular space. Ornithine exchange, no gene assigned.
- Orotate ⇌ in the extracellular space. Orotate exchange, no gene assigned.
- Oxalate ⇌ in the extracellular space. Oxalate exchange, no gene assigned.
- P-methyltoluene ⇌ in the extracellular space. EX p xyl LPAREN e RPAREN, no gene assigned.
- Phenylacetic acid ⇌ in the extracellular space. Phenylacetic acid exchange, no gene assigned.
- Phenylacetaldehyde ⇌ in the extracellular space. Phenylacetaldehyde exchange, no gene assigned.
- Phenethylamine ⇌ in the extracellular space. Phenethylamine exchange, no gene assigned.
- Penicillin G C16H18N2O4S ⇌ in the extracellular space. Penicillin G exchange, no gene assigned.
- Pentanesulfonate ⇌ in the extracellular space. EX pentso3 LPAREN e RPAREN, no gene assigned.
- Phosphoenolpyruvate ⇌ in the extracellular space. Phosphoenolpyruvate exchange, no gene assigned.
- L-Phenylalanine ⇌ in the extracellular space. L-Phenylalanine exchange, no gene assigned.
- Protoheme ⇌ in the extracellular space. Protoheme exchange, no gene assigned.
- Phosphate ⇌ in the extracellular space. Phosphate exchange, no gene assigned.
- Pimelate ⇌ in the extracellular space. EX pime LPAREN e RPAREN, no gene assigned.
- (R)-Pantothenate ⇌ in the extracellular space. (R)-Pantothenate exchange, no gene assigned.
- Propionate (n-C3:0) ⇌ in the extracellular space. Propionate exchange, no gene assigned.
- Propanal ⇌ in the extracellular space. Propanal exchange, no gene assigned.
- Propanoyl phosphate ⇌ in the extracellular space. Propanoyl phosphate exchange, no gene assigned.
- Phosphonate ⇌ in the extracellular space. EX_ppat_e, no gene assigned.
- Phenylpropanoate ⇌ in the extracellular space. Phenylpropanoate exchange, no gene assigned.
- Phosphonate ⇌ in the extracellular space. Phosphonate exchange, no gene assigned.
- L-Proline ⇌ in the extracellular space. L-Proline exchange, no gene assigned.
- L-Prolinylglycine ⇌ in the extracellular space. L-Prolinylglycine exchange, no gene assigned.
- Proline-histidine-glutamine tripeptide ⇌ in the extracellular space. EX_prohisglu_e, no gene assigned.
- Psicoselysine ⇌ in the extracellular space. Psicoselysine exchange, no gene assigned.
- O-Phospho-L-serine ⇌ in the extracellular space. O-Phospho-L-serine exchange, no gene assigned.
- Pseudouridine ⇌ in the extracellular space. EX_psuri_e, no gene assigned.
- Pentanoate ⇌ in the extracellular space. Pentanoate exchange, no gene assigned.
- Putrescine ⇌ in the extracellular space. Putrescine exchange, no gene assigned.
- Pyridoxamine ⇌ in the extracellular space. Pyridoxamine exchange, no gene assigned.
- Pyridoxal ⇌ in the extracellular space. Pyridoxal exchange, no gene assigned.
- Pyridoxine ⇌ in the extracellular space. Pyridoxine exchange, no gene assigned.
- Pyoverdine P putida specific ⇌ in the extracellular space. Pyoverdine  P putida specific  exchange, no gene assigned.
- Pyruvate ⇌ in the extracellular space. Pyruvate exchange, no gene assigned.
- Quinate ⇌ in the extracellular space. Quinate exchange, no gene assigned.
- Alpha-D-Ribose 5-phosphate ⇌ in the extracellular space. Alpha-D-Ribose 5-phosphate exchange, no gene assigned.
- Raffinose ⇌ in the extracellular space. Raffinose exchange, no gene assigned.
- Ribitol ⇌ in the extracellular space. Ribitol exchange, no gene assigned.
- D-Ribose ⇌ in the extracellular space. D-Ribose exchange, no gene assigned.
- Riboflavin C17H20N4O6 ⇌ in the extracellular space. Riboflavin exchange, no gene assigned.
- L-Rhamnose ⇌ in the extracellular space. L-Rhamnose exchange, no gene assigned.
- N Ribosylnicotinamide ⇌ in the extracellular space. N-Ribosylnicotinamide Exchange, no gene assigned.
- Sulfur ⇌ in the extracellular space. EX s LPAREN e RPAREN, no gene assigned.
- Salicylate ⇌ in the extracellular space. 4-Hydroxy-benzyl alcohol exchange, no gene assigned.
- Salmochelin-S2 ⇌ in the extracellular space. Salmochelin-S2 Exchange, no gene assigned.
- Salmochelin-S2-Fe-III ⇌ in the extracellular space. Salmochelin-S2-Fe-III Exchange, no gene assigned.
- Salmochelin-S4-Fe-III ⇌ in the extracellular space. Salmochelin S4 Fe III exchange, no gene assigned.
- Salmochelin-SX ⇌ in the extracellular space. Salmochelin SX exchange, no gene assigned.
- D-Sorbitol ⇌ in the extracellular space. D-Sorbitol exchange, no gene assigned.
- Selenate ⇌ in the extracellular space. Selenate exchange, no gene assigned.
- D-Serine ⇌ in the extracellular space. D-Serine exchange, no gene assigned.
- L-Serine ⇌ in the extracellular space. L-Serine exchange, no gene assigned.
- Serine-glutamine-glycine tripeptide ⇌ in the extracellular space. EX_serglugly_e, no gene assigned.
- Siroheme ⇌ in the extracellular space. Siroheme exchange, no gene assigned.
- Shikimate ⇌ in the extracellular space. Shikimate exchange, no gene assigned.
- Selenite ⇌ in the extracellular space. Selenite exchange, no gene assigned.
- Sulfite ⇌ in the extracellular space. Sulfite exchange, no gene assigned.
- Sulfate ⇌ in the extracellular space. Sulfate exchange, no gene assigned.
- Spermidine ⇌ in the extracellular space. Spermidine exchange, no gene assigned.
- Staphyloferrin A ⇌ in the extracellular space. EX_stfrnA_e, no gene assigned.
- Succinate ⇌ in the extracellular space. Succinate exchange, no gene assigned.
- Sucrose ⇌ in the extracellular space. Sucrose exchange, no gene assigned.
- Sulfoacetate ⇌ in the extracellular space. Sulfoacetate exchange, no gene assigned.
- Sulfoacetate ⇌ in the extracellular space. Sulfoacetate exchange, no gene assigned.
- D-Tagatose ⇌ in the extracellular space. D Tagatose exchange, no gene assigned.
- D-tartrate ⇌ in the extracellular space. D-tartrate exchange, no gene assigned.
- L-tartrate ⇌ in the extracellular space. L-tartrate exchange, no gene assigned.
- Taurine ⇌ in the extracellular space. Taurine exchange, no gene assigned.
- Thiocyanate ⇌ in the extracellular space. Thiocyanate exchange, no gene assigned.
- Tetrathionate ⇌ in the extracellular space. Tetrathionate exchange, no gene assigned.
- Thiamin ⇌ in the extracellular space. Thiamin exchange, no gene assigned.
- L-Threonine ⇌ in the extracellular space. L-Threonine exchange, no gene assigned.
- L-Threonine O-3-phosphate ⇌ in the extracellular space. L-Threonine O-3-phosphate exchange, no gene assigned.
- Thymine ⇌ in the extracellular space. Thymine exchange, no gene assigned.
- Thymidine ⇌ in the extracellular space. Thymidine exchange, no gene assigned.
- Trimethylamine ⇌ in the extracellular space. Trimethylamine exchange, no gene assigned.
- Trimethylamine N-oxide ⇌ in the extracellular space. Trimethylamine N-oxide exchange, no gene assigned.
- 2 4 6 Trinitrotoluene ⇌ in the extracellular space. 2 4 6 Trinitrotoluene exchange, no gene assigned.
- Toluene ⇌ in the extracellular space. EX tol LPAREN e RPAREN, no gene assigned.
- Trehalose ⇌ in the extracellular space. Trehalose exchange, no gene assigned.
- L-Tryptophan ⇌ in the extracellular space. L-Tryptophan exchange, no gene assigned.
- Thiosulfate ⇌ in the extracellular space. Thiosulfate exchange, no gene assigned.
- Tetradecanoate (n-C14:0) ⇌ in the extracellular space. Tetradecanoate (n-C14:0) exchange, no gene assigned.
- Tetradecenoate (n-C14:1) ⇌ in the extracellular space. Tetradecenoate (n-C14:1) exchange, no gene assigned.
- Trithionate ⇌ in the extracellular space. Trithionate Exchange, no gene assigned.
- Tyramine ⇌ in the extracellular space. Tyramine exchange, no gene assigned.
- L-Tyrosine ⇌ in the extracellular space. L-Tyrosine exchange, no gene assigned.
- Phosphotyrosine ⇌ in the extracellular space. Phosphotyrosine exchange, no gene assigned.
- UDP-N-acetyl-D-glucosamine ⇌ in the extracellular space. UDP-N-acetyl-D-glucosamine exchange, no gene assigned.
- UDP-N-acetyl-D-galactosamine ⇌ in the extracellular space. UDP-N-acetyl-D-galactosamine exchange, no gene assigned.
- UDPglucose ⇌ in the extracellular space. UDPglucose exchange, no gene assigned.
- UDPgalactose ⇌ in the extracellular space. UDPgalactose exchange, no gene assigned.
- UDP-D-glucuronate ⇌ in the extracellular space. UDP-D-glucuronate exchange, no gene assigned.
- UMP ⇌ in the extracellular space. UMP exchange, no gene assigned.
- Uracil ⇌ in the extracellular space. Uracil exchange, no gene assigned.
- Urate ⇌ in the extracellular space. Urate exchange, no gene assigned.
- Urea ⇌ in the extracellular space. Urea exchange, no gene assigned.
- Uridine ⇌ in the extracellular space. Uridine exchange, no gene assigned.
- L-Valine ⇌ in the extracellular space. L-Valine exchange, no gene assigned.
- Vanillin ⇌ in the extracellular space. EX vanln LPAREN e RPAREN, no gene assigned.
- Vanillate ⇌ in the extracellular space. EX vanlt LPAREN e RPAREN, no gene assigned.
- Xanthine ⇌ in the extracellular space. Xanthine exchange, no gene assigned.
- Xanthosine 5'-phosphate ⇌ in the extracellular space. Xanthosine 5'-phosphate exchange, no gene assigned.
- Xanthosine ⇌ in the extracellular space. Xanthosine exchange, no gene assigned.
- D-Xylose ⇌ in the extracellular space. D-Xylose exchange, no gene assigned.
- Xylobiose ⇌ in the extracellular space. Xylobiose exchange, no gene assigned.
- L-Xylulose ⇌ in the extracellular space. L-Xylulose exchange, no gene assigned.
- Zinc ⇌ in the extracellular space. Zinc exchange, no gene assigned.